gapfilled_cpd00056_c0 (C-CoMP-STC/GEM-mit1002): Biotin metabolism
Organism: an organism or community that the file does not name
7 reactions and 5 genes.
The model file names no subsystems; reactions are grouped by the subsystem or pathway that their identifiers have in BiGG, VMH, KEGG or MetaCyc, so a group may be only a fragment of its pathway.

reaction | equation | compartment | EC | gene rule | PMID
rxn00792_c0: Biotin:CoA ligase (AMP-forming) | ATP + BIOT -> PPi + Biotinyl-5-AMP | cytosol | 6.2.1.11, 6.3.4.10, 6.3.4.11 | 3423 | -
rxn06864_c0: Biotinyl-5'-AMP:apo-[carboxylase] ligase (AMP-forming) | Biotinyl-5-AMP + Apo-[carboxylase] <-> AMP + H+ + Holo-[carboxylase] | cytosol | 6.3.4.10, 6.3.4.11, 6.3.4.15 | 3423 | -
rxn02297_c0: 6-Carboxyhexanoyl-CoA:L-alanine C-carboxyhexanoyltransferase (decarboxylating) | L-Alanine + H+ + Pimeloyl-CoA -> CoA + CO2 + 8-Amino-7-oxononanoate | cytosol | 2.3.1.47 | 1336 | -
rxn02312_c0: S-Adenosyl-L-methionine:8-amino-7-oxononanoate aminotransferase | S-Adenosyl-L-methionine + 8-Amino-7-oxononanoate <-> 7-8-Diaminononanoate + S-Adenosyl-4-methylthio-2-oxobutanoate | cytosol | 2.6.1.62 | 1334 | -
rxn02277_c0: 7,8-Diaminononanoate:carbon-dioxide cyclo-ligase | ATP + CO2 + 7-8-Diaminononanoate -> ADP + Phosphate + 3 H+ + Dethiobiotin | cytosol | 6.3.3.3 | 1338 | -
rxn16573_c0: pimelyl-[acyl-carrier protein] methyl ester hydrolase | H2O + O-[S-(6-methoxycarbonylhexanoyl)pantetheine-4'-phosphoryl]-L-serine(1-) residue <-> Methanol + 7-Hydroxy-7-oxoheptanoyl-[acyl-carrier protein] | cytosol | 3.1.1.85 | 3895 | -
rxn21864_c0: RXN-11484 | L-Alanine + H+ + 7-Hydroxy-7-oxoheptanoyl-[acyl-carrier protein] -> CO2 + 8-Amino-7-oxononanoate + ACP | cytosol | 2.3.1.47 | 1336 | -

Genes: 3423, 1334, 1338, 1336, 3895